# Bacterial secretion system - Pseudoalteromonas sp. APM04
KEGG pathway psad03070
Organism: Pseudoalteromonas sp. APM04 (Prokaryotes > Bacteria > other Gammaproteobacteria > Pseudoalteromonas)
Projected from a reference pathway through KEGG orthologs, so not all of it need apply to this organism.
Only part of this genome's gene assignments is listed here.
Class: Environmental Information Processing > Membrane transport

[Genes]
* gspC (MTP24_01330): general secretion pathway protein C [K02452]
* gspE (MTP24_01340): general secretion pathway protein E [K02454; EC 7.4.2.8]
* gspG (MTP24_01350): general secretion pathway protein G [K02456]
* secG (MTP24_11210): preprotein translocase subunit SecG [K03075]
* secY (MTP24_01265): preprotein translocase subunit SecY [K03076]
